Gut microbiome atlas model msp_0671: Phenylpropanoid biosynthesis
Organism: Turicibacter sanguinis 1 (metagenomic species pangenome msp_0671)
3 reactions.
The model file names no subsystems; reactions are grouped by the subsystem or pathway that their identifiers have in BiGG, VMH, KEGG or MetaCyc, so a group may be only a fragment of its pathway.

- H+ + 4-Coumarate => CO2 + 4-Vinylphenol in the cytosol. phenylacrylic acid decarboxylase (EC 4.1.1.-), no gene assigned.
- H+ + Caffeate => CO2 + 3,4-Dihydroxystyrene in the cytosol. rxn02415 (EC 4.1.1.-), no gene assigned.
- H2O + beta-D-Glucosyl-2-coumarinate => D-Glucose + 2-Coumarinate in the cytosol. beta-D-Glucosyl-2-coumarinate glucohydrolase (EC 3.2.1.21), no gene assigned.